Arginine and proline metabolism in Escherichia coli KTE145
Subsystem of AGORA2 Escherichia coli KTE145, a genome-scale metabolic model of Escherichia coli KTE145, version 2.01. It holds 45 reactions and 72 genes.

reaction | equation | compartment | EC | gene rule | PMID
1P4H2CBXLAH: 1-Pyrroline-4-hydroxy-2-carboxylate aminohydrolase (decyclizing) | 1-Pyrroline-4-hydroxy-2-carboxylate + H2O + H+ <=> 2,5-Dioxopentanoate + Ammonium | cytosol | 3.5.4.22 | WK5_RS20215 | -
5DOAN: 5-deoxyadenosine nuclosidase | 5-Deoxyadenosine + H2O => 5-deoxyribose + Adenine | cytosol | - | - | -
ACONMT: Trans-aconitate methyltransferase | trans-Aconitate + S-Adenosyl-L-methionine => E-3-carboxy-2-pentenedioate 6-methyl ester + S-Adenosyl-L-homocysteine | cytosol | 2.1.1.144 | WK5_RS15040 or WP_001286543.1 | -
MBPAOMT: S-Adenosyl-L-methionine:[myelin-basic-protein]-arginine N-omega methyltransferase | S-Adenosyl-L-methionine + [Myeline basic protein] L-arginine <=> S-Adenosyl-L-homocysteine + H+ + [Myeline basic protein] N(omega)-methyl-L-arginine | cytosol | - | WP_000096035.1 | -
ACOTA: acetylornithine transaminase | N(2)-acetyl-L-ornithine + 2-Oxoglutarate <=> 2-acetamido-5-oxopentanoate + L-glutamate | cytosol | 2.6.1.11 | 1169390.3.4259_7.peg | -
GLU5K: glutamate 5-kinase | ATP + L-glutamate => ADP + L-Glutamate 5-phosphate | cytosol | 2.7.2.11 | 1169390.3.365.peg | -
G5SDr: Glutamate-5-semialdehyde dehydrogenase, reversible | L-Glutamate 5-phosphate + H+ + NADPH <=> L-Glutamate 5-semialdehyde + NADP+ + phosphate | cytosol | 1.2.1.41 | 1169390.3.366.peg | -
ORNTAC: ornithine transacetylase | N(2)-acetyl-L-ornithine + L-glutamate <=> N-acetyl-L-glutamate(2-) + Ornithine | cytosol | 2.3.1.35 | 1169390.3.4258_17.peg | -
ACGK: acetylglutamate kinase | N-acetyl-L-glutamate(2-) + ATP => N-acetyl-L-gamma-glutamyl phosphate(3-) + ADP | cytosol | 2.7.2.8 | (WP_001350264.1 or WK5_RS02450) or (WP_001350264.1 or WK5_RS02450) | -
ARGAMDTR: L-Arginine:glycine amidinotransferase | 4-Aminobutanoate + L-arginine <=> 4-Guanidinobutanoate + Ornithine | cytosol | - | WK5_RS18325 or WK5_RS22195 or WK5_RS02505 or WK5_RS10185 | -
4GBTAH: 4-Guanidinobutanoate amidinohydrolase | 4-Guanidinobutanoate + H2O <=> 4-Aminobutanoate + Urea | cytosol | - | WP_001350211.1 or WK5_RS20635 | -
ADMDC: Adenosylmethionine Decarboxylase | S-Adenosyl-L-methionine + H+ => S-Adenosylmethioninamine + CO2 | cytosol | 4.1.1.50 | WK5_RS21635 | -
ALPHNH: allophanate hydrolase | Allophanate + H2O + 3 H+ => 2 CO2 + 2 Ammonium | cytosol | 3.5.1.54 | WK5_RS18860 and WK5_RS18865 | -
AMID: amidase | 4-Guanidinobutanamide + H2O => 4-Guanidinobutanoate + Ammonium | cytosol | 3.5.1.4 | WK5_RS21050 | -
AMID2: amidase | H2O + 2-Phenylacetamide => Ammonium + phenylacetate | cytosol | 3.5.1.4 | WK5_RS21050 | -
AMID4: amidase | Acetamide + H2O => Acetate + Ammonium | cytosol | 3.5.1.4 | WK5_RS21050 | -
AMID5: amidase | Acrylamide + H2O => acrylate + Ammonium | cytosol | 3.5.1.4 | WK5_RS21050 | -
ARGDA: Arginine deiminase | L-arginine + H2O => L-citrulline + Ammonium | cytosol | 3.5.3.6 | (WK5_RS00845 or WP_001346533.1) or (WP_001346533.1 or WK5_RS00845) | -
ARGDC: arginine decarboxylase | L-arginine + H+ => agmatinium(2+) + CO2 | cytosol | 4.1.1.19 | WK5_RS01560 or WK5_RS07825 or (WP_000978629.1 or WP_001295380.1) | -
AGMT: agmatinase | agmatinium(2+) + H2O => Putrescine + Urea | cytosol | 3.5.3.11 | WK5_RS07835 or WP_000105562.1 | -
PSCNABT: Spermidine:putrescine 4-aminobutyltransferase | Putrescine + Spermidine <=> trimethylenediaminium + Homospermidine | cytosol | - | WK5_RS02565 or WP_000197201.1 | -
PTRCABT: Putrescine:putrescine 4-aminobutyltransferase (ammonia-forming) | 2 Putrescine <=> Homospermidine + Ammonium | cytosol | - | WP_000197201.1 or WK5_RS02565 | -
PTRCTA: Putrescine Transaminase | 2-Oxoglutarate + Putrescine => 4-Aminobutanal + L-glutamate | cytosol | 2.6.1.29 | WP_001297164.1 or WK5_RS06950 | -
ARGR: Arginine racemase | L-arginine <=> D-arginine | cytosol | - | WK5_RS10780 or WK5_RS02995 | -
AST: Arginine succinyltransferase | L-arginine + Succinyl-CoA => CoA + H+ + N2-Succinyl-L-arginine | cytosol | 2.3.1.109 | WK5_RS14080 or WP_000989438.1 | -
SADH: Succinylarginine dihydrolase | 2 H2O + 2 H+ + N2-Succinyl-L-arginine => CO2 + 2 Ammonium + N2-Succinyl-L-ornithine | cytosol | 2.6.1.69 | (WK5_RS14090 or WP_000994961.1) or (WK5_RS00845 or WP_001346533.1) | -
SOTA: Succinylornithine transaminase | 2-Oxoglutarate + N2-Succinyl-L-ornithine => L-glutamate + N2-Succinyl-L-glutamate 5-semialdehyde | cytosol | 2.6.1.81 | WK5_RS14075 | -
SGSAD: Succinylglutamic semialdehyde dehydrogenase | H2O + NAD+ + N2-Succinyl-L-glutamate 5-semialdehyde => 2 H+ + NADH + N2-Succinyl-L-glutamate | cytosol | 1.2.1.71 | WK5_RS14085 | -
SGDS: Succinylglutamate desuccinylase | H2O + N2-Succinyl-L-glutamate => L-glutamate + Succinate | cytosol | 3.5.1.96 | (WP_000368525.1 or WK5_RS14095) or (WK5_RS14095 or WP_000368525.1) | -
CBMKr: Carbamate kinase | ATP + CO2 + Ammonium <=> ADP + Carbamoyl phosphate + 2 H+ | cytosol | 2.7.2.2 | WP_000855373.1 or WK5_RS19700 or WP_000428627.1 or WP_000661659.1 or WK5_RS20690 or WP_000037984.1 or WK5_RS03125 or WP_000240545.1 or WK5_RS00850 | -
ACOCT: N-acetylornithine carbamoyltransferase | N(2)-acetyl-L-ornithine + Carbamoyl phosphate => N-Acetyl-L-citrulline + phosphate | cytosol | 2.1.3.9 | WK5_RS10180 or WP_000098601.1 or WK5_RS07845 or WP_001618382.1 or WP_001088083.1 or WK5_RS03150 | -
CRTNIH: Creatinine iminohydrolase | creatinine + H2O + H+ <=> N-Methylhydantoin + Ammonium | cytosol | - | WP_001176294.1 or WK5_RS15880 | -
EHGLAT: L-Erythro-4-Hydroxyglutamate:2-Oxoglutarate Aminotransferase | 2-Oxoglutarate + erythro-4-hydroxy-L-glutamate(1-) => 4-hydroxy-2-oxoglutarate(2-) + L-glutamate | cytosol | 2.6.1.1 | WK5_RS17800 or WP_000462681.1 | -
DDPGA: 2-dehydro-3-deoxy-phosphogluconate aldolase | 4-hydroxy-2-oxoglutarate(2-) <=> glyoxylate + Pyruvate | cytosol | 4.1.2.14 | (WK5_RS13610 and WK5_RS13610) or WK5_RS13610 | -
GGGABADr: gamma-glutamyl-gamma aminobutyric acid dehydrogenase | gamma-glutamyl-gamma-butyraldehyde + H2O + NADP+ <=> gamma-glutamyl-gamma aminobutyric acid + 2 H+ + NADPH | cytosol | 1.2.1.- | WP_001289178.1 or WK5_RS05180 or WP_000799949.1 | -
GGGABARr: Gamma-glutamyl-gamma aminobutyric acid dehydrogenase, NAD | gamma-glutamyl-gamma-butyraldehyde + H2O + NAD+ <=> gamma-glutamyl-gamma aminobutyric acid + 2 H+ + NADH | cytosol | 1.2.1.- | WP_001289178.1 or WP_000799949.1 or WK5_RS05180 | -
MTAN: methylthioadenosine nucleosidase | 5-Methylthioadenosine + H2O => 5-Methylthio-D-ribose + Adenine | cytosol | 3.2.2.16 | WK5_RS21440 and WK5_RS21440 | -
P5CRyr: L-ProlineNADP+ 5-oxidoreductase | NADP+ + L-proline <=> 1-Pyrroline-5-carboxylate + 2 H+ + NADPH | cytosol | 1.5.1.2 | WP_001298540.1 or WK5_RS20350 | -
PRO1x: L-ProlineNAD+ 5-Oxidoreductase | NAD+ + L-proline => 1-Pyrroline-5-carboxylate + 2 H+ + NADH | cytosol | 1.5.1.2, 1.5.99.8 | WP_001298540.1 or WK5_RS20350 | -
PROD2: Proline Dehydrogenase | FAD + L-proline => 1-Pyrroline-5-carboxylate + FADH2 + H+ | cytosol | 1.5.-.-, 1.5.99.8 | WK5_RS17450 | -
PROD3: Proline dehydrogenase (trans-4-Hydroxy-L-proline) | trans-4-hydroxy-L-proline + FAD <=> L-1-Pyrroline-3-hydroxy-5-carboxylate + FADH2 + H+ | cytosol | 1.5.99.8 | WK5_RS17450 | -
GSPMDA: Glutathionylspermidine amidase | Glutathionylspermidine + H2O => Reduced glutathione + Spermidine | cytosol | 3.5.1.78 | WK5_RS07415 | -
GSPMDS: Glutathionylspermidine synthetase | ATP + Reduced glutathione + Spermidine => ADP + Glutathionylspermidine + H+ + phosphate | cytosol | 6.3.1.8 | WK5_RS07415 | -
SPMDAT1: Spermidine acetyltransferase | Acetyl-CoA + Spermidine => N(1)-acetylspermidinium(2+) + CoA + H+ | cytosol | 2.3.1.57 | WP_001138584.1 or WK5_RS14880 | -
SPMDAT2: Spermidine acetyltransferase (N8) | Acetyl-CoA + Spermidine => CoA + H+ + N(8)-acetylspermidinium(2+) | cytosol | 2.3.1.57, 2.6.1.29 | WP_001138584.1 or WK5_RS14880 | -